Anaplasma marginale str. St. Maries (ModelSEED/ProjectNotebooks): Fatty acid biosynthesis
Organism: Anaplasma marginale str. St. Maries
31 reactions and 6 genes.
The model file names no subsystems; reactions are grouped by the subsystem or pathway that their identifiers have in BiGG, VMH, KEGG or MetaCyc, so a group may be only a fragment of its pathway.

1. (3R)-3-Hydroxybutanoyl-[acyl-carrier-protein] hydro-lyase (rxn05329), EC 4.2.1.58
   (R)-3-Hydroxybutanoyl-[acyl-carrier protein] <-> But-2-enoyl-[acyl-carrier protein] + H2O  (cytosol)
   Genes: peg_783

2. Butyryl-[acyl-carrier protein]:malonyl-CoA (rxn05322), EC 1.3.1.9, 2.3.1.86
   NADH + But-2-enoyl-[acyl-carrier protein] + H+ -> NAD + Butyryl-ACP  (cytosol)
   Genes: peg_394

3. butyryl-[acyl-carrier protein]:malonyl-[acyl-carrier-protein] (rxn05346), EC 2.3.1.179, 2.3.1.180, 2.3.1.41
   Malonyl-acyl-carrierprotein- + Butyryl-ACP + H+ -> CO2 + ACP + 3-Oxohexanoyl-[acp]  (cytosol)
   Genes: peg_141 and peg_611

4. (3R)-3-Hydroxyhexanoyl-[acyl-carrier-protein]:NADP+ oxidoreductase (rxn05337), EC 1.1.1.100, 2.3.1.85, 2.3.1.86
   NADP + D-3-Hydroxyhexanoyl-[acp] <-> NADPH + H+ + 3-Oxohexanoyl-[acp]  (cytosol)
   Genes: peg_352

5. malonyl-ACP:[acyl-carrier-protein] transferase (rxn05465), EC 2.3.1.39, 2.3.1.85, 2.3.1.86
   ACP + Malonyl-CoA <-> CoA + Malonyl-acyl-carrierprotein-  (cytosol)
   Genes: peg_126

6. hexanoyl-[acyl-carrier protein]:malonyl-[acyl-carrier-protein] (rxn05350), EC 2.3.1.179, 2.3.1.180, 2.3.1.41
   Hexanoyl-ACP + Malonyl-acyl-carrierprotein- + H+ -> CO2 + ACP + 3-oxooctanoyl-acp  (cytosol)
   Genes: peg_141 and peg_611

7. (3R)-3-Hydroxyoctanoyl-[acyl-carrier-protein]:NADP+ oxidoreductase (rxn05341), EC 1.1.1.100, 2.3.1.85, 2.3.1.86
   NADP + (R)-3-Hydroxyoctanoyl-[acyl-carrier protein] <-> NADPH + H+ + 3-oxooctanoyl-acp  (cytosol)
   Genes: peg_352

8. acetyl-CoA:[acyl-carrier-protein] S-acetyltransferase (rxn05349), EC 2.3.1.179, 2.3.1.180, 2.3.1.38
   ACP + Acetyl-CoA <-> Acetyl-ACP + CoA  (cytosol)
   Genes: peg_141 and peg_611

9. Acyl-[acyl-carrier-protein]:malonyl-[acyl-carrier-protein] (rxn05347), EC 2.3.1.179, 2.3.1.180, 2.3.1.41
   Acetyl-ACP + Malonyl-acyl-carrierprotein- + H+ -> CO2 + ACP + Acetoacetyl-ACP  (cytosol)
   Genes: peg_141 and peg_611

10. (3R)-3-Hydroxybutanoyl-[acyl-carrier protein]:NADP+ oxidoreductase (rxn05339), EC 1.1.1.100, 2.3.1.85, 2.3.1.86
   NADP + (R)-3-Hydroxybutanoyl-[acyl-carrier protein] <-> NADPH + Acetoacetyl-ACP + H+  (cytosol)
   Genes: peg_352

11. hexadecanoyl-ACP:[acyl-carrier-protein] transferase (rxn05458)
   hexadecanoyl-acp + CoA <-> ACP + Palmitoyl-CoA  (cytosol)
   Genes: peg_126

12. Octanoyl-[acyl-carrier protein]:malonyl-[acyl-carrier-protein] (rxn05343), EC 2.3.1.179, 2.3.1.180, 2.3.1.41
   Octanoyl-ACP + Malonyl-acyl-carrierprotein- + H+ -> CO2 + ACP + 3-oxodecanoyl-acp  (cytosol)
   Genes: peg_141 and peg_611

13. (3R)-3-Hydroxydecanoyl-[acyl-carrier-protein]:NADP+ oxidoreductase (rxn05338), EC 1.1.1.100, 2.3.1.85, 2.3.1.86
   NADP + (R)-3-Hydroxydecanoyl-[acyl-carrier protein] <-> NADPH + 3-oxodecanoyl-acp + H+  (cytosol)
   Genes: peg_352

14. Tetradecanoyl-[acyl-carrier protein]:malonyl-[acyl-carrier-protein] (rxn05344), EC 2.3.1.179, 2.3.1.180, 2.3.1.41
   Malonyl-acyl-carrierprotein- + H+ + Myristoyl-ACP -> CO2 + ACP + 3-oxohexadecanoyl-acp  (cytosol)
   Genes: peg_141 and peg_611

15. (3R)-3-Hydroxypalmitoyl-[acyl-carrier-protein]:NADP+ oxidoreductase (rxn05336), EC 1.1.1.100, 2.3.1.85, 2.3.1.86
   NADP + R-3-hydroxypalmitoyl-acyl-carrierprotein- <-> NADPH + H+ + 3-oxohexadecanoyl-acp  (cytosol)
   Genes: peg_352

16. dodecanoyl-[acyl-carrier-protein]:malonyl-[acyl-carrier-protein] (rxn05345), EC 2.3.1.179, 2.3.1.180, 2.3.1.41
   Malonyl-acyl-carrierprotein- + H+ + Dodecanoyl-ACP -> CO2 + ACP + 3-oxotetradecanoyl-acp  (cytosol)
   Genes: peg_141 and peg_611

17. (3R)-3-Hydroxytetradecanoyl-[acyl-carrier-protein]:NADP+ (rxn05342), EC 1.1.1.100, 2.3.1.85, 2.3.1.86
   NADP + HMA <-> NADPH + H+ + 3-oxotetradecanoyl-acp  (cytosol)
   Genes: peg_352

18. Decanoyl-[acyl-carrier protein]:malonyl-[acyl-carrier-protein] (rxn05348), EC 2.3.1.179, 2.3.1.180, 2.3.1.41
   Malonyl-acyl-carrierprotein- + Decanoyl-ACP + H+ -> CO2 + 3-oxododecanoyl-acp + ACP  (cytosol)
   Genes: peg_141 and peg_611

19. (3R)-3-Hydroxydodecanoyl-[acyl-carrier-protein]:NADP+ oxidoreductase (rxn05340), EC 1.1.1.100, 2.3.1.85, 2.3.1.86
   NADP + D-3-Hydroxydodecanoyl-[acp] <-> 3-oxododecanoyl-acp + NADPH + H+  (cytosol)
   Genes: peg_352

20. (3R)-3-Hydroxybutanoyl-[acyl-carrier-protein] hydro-lyase (rxn05331), EC 2.3.1.85, 2.3.1.86, 4.2.1.58
   D-3-Hydroxydodecanoyl-[acp] <-> (2E)-Dodecenoyl-[acp] + H2O  (cytosol)
   Genes: peg_783

21. Dodecanoyl-[acyl-carrier protein]:malonyl-CoA (rxn05324), EC 1.3.1.9, 2.3.1.86
   (2E)-Dodecenoyl-[acp] + NADH + H+ -> NAD + Dodecanoyl-ACP  (cytosol)
   Genes: peg_394

22. (3R)-3-Hydroxypalmitoyl-[acyl-carrier-protein] hydro-lyase (rxn05332), EC 2.3.1.85, 2.3.1.86, 4.2.1.61
   R-3-hydroxypalmitoyl-acyl-carrierprotein- <-> H2O + (2E)-Hexadecenoyl-[acp]  (cytosol)
   Genes: peg_783

23. Hexadecanoyl-[acyl-carrier protein]:malonyl-CoA (rxn05328), EC 1.3.1.9, 2.3.1.86
   NADH + H+ + (2E)-Hexadecenoyl-[acp] -> hexadecanoyl-acp + NAD  (cytosol)
   Genes: peg_394

24. (3R)-3-Hydroxybutanoyl-[acyl-carrier-protein] hydro-lyase (rxn05333), EC 2.3.1.85, 2.3.1.86, 4.2.1.58
   (R)-3-Hydroxydecanoyl-[acyl-carrier protein] <-> (2E)-Decenoyl-[acp] + H2O  (cytosol)
   Genes: peg_783

25. Decanoyl-[acyl-carrier protein]:malonyl-CoA (rxn05327), EC 1.3.1.9, 2.3.1.86
   NADH + H+ + (2E)-Decenoyl-[acp] -> NAD + Decanoyl-ACP  (cytosol)
   Genes: peg_394

26. (3R)-3-Hydroxybutanoyl-[acyl-carrier-protein] hydro-lyase (rxn05334), EC 2.3.1.85, 2.3.1.86, 4.2.1.58
   (R)-3-Hydroxyoctanoyl-[acyl-carrier protein] <-> (2E)-Octenoyl-[acp] + H2O  (cytosol)
   Genes: peg_783

27. Octanoyl-[acyl-carrier protein]:malonyl-CoA (rxn05325), EC 1.3.1.9, 2.3.1.86
   (2E)-Octenoyl-[acp] + NADH + H+ -> Octanoyl-ACP + NAD  (cytosol)
   Genes: peg_394

28. (3R)-3-Hydroxybutanoyl-[acyl-carrier-protein] hydro-lyase (rxn05330), EC 2.3.1.85, 2.3.1.86, 4.2.1.58
   D-3-Hydroxyhexanoyl-[acp] <-> (2E)-Hexenoyl-[acp] + H2O  (cytosol)
   Genes: peg_783

29. Hexanoyl-[acyl-carrier protein]:malonyl-CoA (rxn05326), EC 1.3.1.9, 2.3.1.86
   NADH + (2E)-Hexenoyl-[acp] + H+ -> Hexanoyl-ACP + NAD  (cytosol)
   Genes: peg_394

30. (3R)-3-Hydroxypalmitoyl-[acyl-carrier-protein] hydro-lyase (rxn05335), EC 2.3.1.85, 2.3.1.86, 4.2.1.59
   HMA <-> H2O + (2E)-Tetradecenoyl-[acp]  (cytosol)
   Genes: peg_783

31. Tetradecanoyl-[acyl-carrier protein]:malonyl-CoA (rxn05323), EC 1.3.1.9, 2.3.1.86
   NADH + H+ + (2E)-Tetradecenoyl-[acp] -> NAD + Myristoyl-ACP  (cytosol)
   Genes: peg_394